De Novo Triacylglycerol Biosynthesis TG(22:4(7Z,10Z,13Z,16Z)/18:4(6Z,9Z,12Z,15Z)/20:5(5Z,8Z,11Z,14Z,17Z)) (SMP0025401, PW026276)

Organism: Homo sapiens
Category: Metabolic

Description
A triglyceride (TG, triacylglycerol, TAG, or triacylglyceride) is an ester derived from glycerol and three fatty acids. Triglycerides are the main constituents of body fat in humans and other animals, as well as vegetable fat. They are also present in the blood to enable the bidirectional transference of adipose fat and blood glucose from the liver, and are a major component of human skin oils. (Wikipedia) De novo biosynthesis of triglycerides is also known as the phosphatidic acid pathway, and it is mainly associated with the liver and adipose tissue. All membrane-localized enzymes are coloured dark green in the image. First, dihydroxyacetone phosphate (or glycerone phosphate) from glycolysis is used by the cytosolic enzyme glycerol-3-phosphate dehydrogenase [NAD(+)] to synthesize sn-glycerol 3-phosphate. Second, the mitochondrial outer membrane enzyme glycerol-3-phosphate acyltransferase esterifies an acyl-group to the sn-1 position of sn-glycerol 3-phosphate to form 1-acyl-sn-glycerol 3-phosphate (lysophosphatidic acid or LPA). The next three steps are localized to the endoplasmic reticulum membrane. The enzyme 1-acyl-sn-glycerol-3-phosphate acyltransferase converts LPA into phosphatidic acid (1,2-diacyl-sn-glycerol 3-phosphate) by esterifying an acyl-group to the sn-2 position of the glycerol backbone. Next, magnesium-dependent phosphatidate phosphatase catalyzes the conversion of phosphatidic acid into diacylglycerol. Last, the enzyme diacylglycerol O-acyltransferase synthesizes triacylglycerol from diacylglycerol and a fatty acyl-CoA.

Steps
1. NADH + Dihydroxyacetone phosphate + Hydrogen Ion => NAD + Glycerol 3-phosphate; catalyst: Glycerol-3-phosphate dehydrogenase [NAD(+)], cytoplasmic (GPD1)
2. Glycerol 3-phosphate + Adrenoyl-CoA => Coenzyme A + LPA(22:4(7Z,10Z,13Z,16Z)/0:0); catalyst: Glycerol-3-phosphate acyltransferase 1, mitochondrial (GPAM)
3. LPA(22:4(7Z,10Z,13Z,16Z)/0:0) + Stearidonoyl-CoA => Coenzyme A + PA(22:4(7Z,10Z,13Z,16Z)/18:4(6Z,9Z,12Z,15Z)); catalyst: 1-acyl-sn-glycerol-3-phosphate acyltransferase alpha (AGPAT1)
4. Water + PA(22:4(7Z,10Z,13Z,16Z)/18:4(6Z,9Z,12Z,15Z)) => DG(22:4(7Z,10Z,13Z,16Z)/18:4(6Z,9Z,12Z,15Z)/0:0) + Phosphate; catalyst: Phosphatidate phosphatase LPIN1 (LPIN1)
5. Eicosapentaenoyl-CoA + DG(22:4(7Z,10Z,13Z,16Z)/18:4(6Z,9Z,12Z,15Z)/0:0) => Coenzyme A + TG(22:4(7Z,10Z,13Z,16Z)/18:4(6Z,9Z,12Z,15Z)/20:5(5Z,8Z,11Z,14Z,17Z)); catalyst: Diacylglycerol O-acyltransferase 1 (DGAT1)

Linked pathways
Glycolysis via Dihydroxyacetone phosphate

Proteins
Glycerol-3-phosphate acyltransferase 1, mitochondrial (GPAM, Q9HCL2); Glycerol-3-phosphate dehydrogenase [NAD(+)], cytoplasmic (GPD1, P21695); 1-acyl-sn-glycerol-3-phosphate acyltransferase alpha (AGPAT1, Q99943); Diacylglycerol O-acyltransferase 1 (DGAT1, O75907); Phosphatidate phosphatase LPIN1 (LPIN1, Q14693)

Metabolites
Adrenoyl-CoA; Coenzyme A; DG(22:4(7Z,10Z,13Z,16Z)/18:4(6Z,9Z,12Z,15Z)/0:0); Dihydroxyacetone phosphate; Eicosapentaenoyl-CoA; Glycerol 3-phosphate; Hydrogen Ion; LPA(22:4(7Z,10Z,13Z,16Z)/0:0); NAD; NADH; PA(22:4(7Z,10Z,13Z,16Z)/18:4(6Z,9Z,12Z,15Z)); Phosphate; Stearidonoyl-CoA; TG(22:4(7Z,10Z,13Z,16Z)/18:4(6Z,9Z,12Z,15Z)/20:5(5Z,8Z,11Z,14Z,17Z)); Water

References
PMID 18238778, PMID 21873652, PMID 16214399, PMID 8944226, PMID 24549054, PMID 7772607, PMID 14702039, PMID 17974005